One subsystem of model_merged_ori (HerbertYao/algal-pcFBA), a genome-scale metabolic model of Chlamydomonas reinhardtii: 23 reactions and 11 genes.

- trans-4-Hydroxy-L-proline (protein-linked) [Golgi Apparatus] + UDP-galactose [Golgi Apparatus] + 4.2735 enzyme_A4GALT => Hyp(4-a1)Gal [Golgi Apparatus] + UDP [Golgi Apparatus] + 4.2735 enzyme_A4GALT_rev. UDP-galactose:hydroxyproline 1,4-alpha-D-galactosyltransferase, encoded by Cre16.g666334.
- trans-4-Hydroxy-L-proline (protein-linked) + UDP-L-arabinose => Hyp(4-b1)Ara + UDP in the Golgi Apparatus. UDP-arabinose:hydroxyproline 1,4-beta-L-arabinosyltransferase, no gene assigned.
- Hyp(4-b1)Ara [Golgi Apparatus] + UDP-galactose [Golgi Apparatus] + 4.2735 enzyme_A2GALT1 => Hyp(4-b1)Ara(2-a1)Gal [Golgi Apparatus] + UDP [Golgi Apparatus] + 4.2735 enzyme_A2GALT1_rev. UDP-galactose:O-glycan 1,2-alpha-D-galactosyltransferase (4hproaragal), encoded by Cre16.g666334.
- Hyp(4-b1)Ara + UDP-L-arabinose => Hyp(4-b1)Ara(2-b1)Ara + UDP in the Golgi Apparatus. UDP-arabinose:O-glycan 1,2-beta-L-arabinosyltransferase (4hproaraara), no gene assigned.
- Hyp(4-b1)Ara(2-b1)Ara [Golgi Apparatus] + UDP-galactose [Golgi Apparatus] + 4.2735 enzyme_A2GALT2 => Hyp(4-b1)Ara(2-b1)Ara(2-a1)Gal [Golgi Apparatus] + UDP [Golgi Apparatus] + 4.2735 enzyme_A2GALT2_rev. UDP-galactose:O-glycan 1,2-alpha-D-galactosyltransferase (4hproaraaragal), encoded by Cre16.g666334.
- Hyp(4-b1)Ara(2-b1)Ara(2-a1)Gal [Golgi Apparatus] + UDP-galactose [Golgi Apparatus] + 4.2735 enzyme_A3GALT1 => Hyp(4-b1)Ara[(2-b1)Ara(2-a1)Gal](3-a1)Gal [Golgi Apparatus] + UDP [Golgi Apparatus] + 4.2735 enzyme_A3GALT1_rev. UDP-galactose:O-glycan 1,3-alpha-D-galactosyltransferase (4hproara(aragal)gal), encoded by Cre16.g666334.
- Hyp(4-b1)Ara[(2-b1)Ara(2-a1)Gal](3-a1)Gal + UDP-L-arabinose => Hyp(4-b1)Ara[(2-b1)Ara(2-a1)Gal(2-b1)Ara](3-a1)Gal + UDP in the Golgi Apparatus. UDP-arabinose:O-glycan 1,2-beta-L-arabinosyltransferase (4hproara(aragalara)gal), no gene assigned.
- Hyp(4-b1)Ara[(2-b1)Ara(2-a1)Gal](3-a1)Gal + UDP-L-arabinose => Hyp(4-b1)Ara[(2-b1)Ara(2-a1)Gal](3-a1)Gal(2-b1)Ara + UDP in the Golgi Apparatus. UDP-arabinose:O-glycan 1,2-beta-L-arabinosyltransferase (4hproara(aragal)galara), no gene assigned.
- Hyp(4-b1)Ara(2-b1)Ara(2-a1)Gal [Golgi Apparatus] + UDP-galactose [Golgi Apparatus] + 4.2735 enzyme_A3GALT3 => Hyp(4-b1)Ara(2-b1)Ara[(2-a1)Gal](3-a1)Gal [Golgi Apparatus] + UDP [Golgi Apparatus] + 4.2735 enzyme_A3GALT3_rev. UDP-galactose:O-glycan 1,3-alpha-D-galactosyltransferase (4hproaraara(gal)gal), encoded by Cre16.g666334.
- Hyp(4-b1)Ara(2-b1)Ara[(2-a1)Gal](3-a1)Gal + S-Adenosyl-L-methionine => Hyp(4-b1)Ara(2-b1)Ara[(2-a1)Gal](3-a1)MeGal + S-Adenosyl-L-homocysteine + H+ in the Golgi Apparatus. S-Adenosyl-L-methionine:O-galactoglycan 6-methyltransferase (4hproaraara(gal)megal), no gene assigned.
- Hyp(4-b1)Ara(2-b1)Ara(2-a1)Gal + UDP-L-arabinose => Hyp(4-b1)Ara(2-b1)Ara(2-a1)Gal(5-b1)Ara + UDP in the Golgi Apparatus. UDP-arabinose:O-glycan 1,5-beta-L-arabinosyltransferase (4hproaraaragalara), no gene assigned.
- Hyp(4-b1)Ara(2-b1)Ara(2-a1)Gal(5-b1)Ara [Golgi Apparatus] + UDP-galactose [Golgi Apparatus] + 4.2735 enzyme_A3GALT2 => Hyp(4-b1)Ara[(2-b1)Ara(2-a1)Gal(2-b1)Ara](3-a1)Gal [Golgi Apparatus] + UDP [Golgi Apparatus] + 4.2735 enzyme_A3GALT2_rev. UDP-galactose:O-glycan 1,3-alpha-D-galactosyltransferase (4hproara(aragalara)gal), encoded by Cre16.g666334.
- Hyp(4-b1)Ara(2-b1)Ara(2-a1)Gal(5-b1)Ara + S-Adenosyl-L-methionine => Hyp(4-b1)Ara(2-b1)Ara(2-a1)Gal(5-b1)MeAra + S-Adenosyl-L-homocysteine + H+ in the Golgi Apparatus. S-Adenosyl-L-methionine:O-arabinoglycan 3-methyltransferase (4hproaraaragalmeara), no gene assigned.
- Hyp(4-b1)Ara(2-b1)Ara(2-a1)Gal + S-Adenosyl-L-methionine => Hyp(4-b1)Ara(2-b1)Ara(2-a1)MeGal + S-Adenosyl-L-homocysteine + H+ in the Golgi Apparatus. S-Adenosyl-L-methionine:O-galactoglycan 6-methyltransferase (4hproaraaramegal), no gene assigned.
- Hyp(4-b1)Ara(2-b1)Ara [Golgi Apparatus] + UDP-galactose [Golgi Apparatus] + 4.2735 enzyme_A3GALT4 => Hyp(4-b1)Ara[(2-b1)Ara](3-a1)Gal [Golgi Apparatus] + UDP [Golgi Apparatus] + 4.2735 enzyme_A3GALT4_rev. UDP-galactose:O-glycan 1,3-alpha-D-galactosyltransferase (4hproara(ara)gal), encoded by Cre16.g666334.
- Hyp(4-b1)Ara[(2-b1)Ara](3-a1)Gal [Golgi Apparatus] + UDP-galactose [Golgi Apparatus] + 4.2735 enzyme_A2GALT3 => Hyp(4-b1)Ara[(2-b1)Ara(2-a1)Gal](3-a1)Gal [Golgi Apparatus] + UDP [Golgi Apparatus] + 4.2735 enzyme_A2GALT3_rev. UDP-galactose:O-glycan 1,2-alpha-D-galactosyltransferase (4hproara(aragal)gal), encoded by Cre16.g666334.
- Hyp(4-b1)Ara[(2-b1)Ara](3-a1)Gal + UDP-L-arabinose => Hyp(4-b1)Ara[(2-b1)Ara](3-a1)Gal(2-b1)Ara + UDP in the Golgi Apparatus. UDP-arabinose:O-glycan 1,2-beta-L-arabinosyltransferase (4hproara(ara)galara), no gene assigned.
- Hyp(4-b1)Ara[(2-b1)Ara](3-a1)Gal(2-b1)Ara [Golgi Apparatus] + UDP-galactose [Golgi Apparatus] + 4.2735 enzyme_A2GALT4 => Hyp(4-b1)Ara[(2-b1)Ara](3-a1)Gal(2-b1)Ara(2-a1)Gal [Golgi Apparatus] + UDP [Golgi Apparatus] + 4.2735 enzyme_A2GALT4_rev. UDP-galactose:O-glycan 1,2-alpha-D-galactosyltransferase (4hproara(ara)galaragal), encoded by Cre16.g666334.
- Hyp(4-b1)Ara[(2-b1)Ara](3-a1)Gal(2-b1)Ara [Golgi Apparatus] + UDP-galactose [Golgi Apparatus] + 4.2735 enzyme_A2GALT6 => Hyp(4-b1)Ara[(2-b1)Ara(2-a1)Gal](3-a1)Gal(2-b1)Ara [Golgi Apparatus] + UDP [Golgi Apparatus] + 4.2735 enzyme_A2GALT6_rev. UDP-galactose:O-glycan 1,2-alpha-D-galactosyltransferase (4hproara(aragal)galara), encoded by Cre16.g666334.
- Hyp(4-b1)Ara(2-b1)Ara + UDP-L-arabinose => Hyp(4-b1)Ara(2-b1)Ara(2-b1)Ara + UDP in the Golgi Apparatus. UDP-arabinose:O-glycan 1,2-beta-L-arabinosyltransferase (4hproaraaraara), no gene assigned.
- Hyp(4-b1)Ara(2-b1)Ara(2-b1)Ara [Golgi Apparatus] + UDP-galactose [Golgi Apparatus] + 4.2735 enzyme_A2GALT5 => Hyp(4-b1)Ara(2-b1)Ara(2-b1)Ara(2-a1)Gal [Golgi Apparatus] + UDP [Golgi Apparatus] + 4.2735 enzyme_A2GALT5_rev. UDP-galactose:O-glycan 1,2-alpha-D-galactosyltransferase (4hproaraaraaragal), encoded by Cre16.g666334.
- Hyp(4-b1)Ara(2-b1)Ara(2-b1)Ara [Golgi Apparatus] + UDP-galactose [Golgi Apparatus] + 4.2735 enzyme_A3GALT5 => Hyp(4-b1)Ara(2-b1)Ara[(2-b1)Ara](3-a1)Gal [Golgi Apparatus] + UDP [Golgi Apparatus] + 4.2735 enzyme_A3GALT5_rev. UDP-galactose:O-glycan 1,3-alpha-D-galactosyltransferase (4hproaraara(ara)gal), encoded by Cre16.g666334.
- 2-Oxoglutarate [cytosol] + O2 [cytosol] + L-Proline [cytosol] + 4.2735 enzyme_PROAKGOX1 => trans-4-Hydroxy-L-proline (protein-linked) [cytosol] + CO2 [cytosol] + Succinate [cytosol] + 4.2735 enzyme_PROAKGOX1_rev. prolyl 4-hydroxylase (EC 1.14.11, 1.14.11.2), encoded by Cre01.g014650 or Cre10.g443050 or Cre10.g459900 or Cre11.g481200 or Cre02.g084450 or Cre03.g160200 or Cre04.g217931 or Cre05.g244700 or Cre08.g369300 or Cre10.g428500.

Genes: Cre16.g666334, Cre01.g014650, Cre10.g443050, Cre10.g459900, Cre11.g481200, Cre02.g084450, Cre03.g160200, Cre04.g217931, Cre05.g244700, Cre08.g369300, Cre10.g428500

Subsystem: O-Glycan biosynthesis